One subsystem of m9-EX_T4hcinnm_e:2.02-EX_fer_e:1.4505Context_Model (extrevaro/e-merlin), a genome-scale metabolic model of Pseudomonas putida KT2440: 45 reactions and 92 genes.
The model file names no subsystems; reactions are grouped by the subsystem or pathway that their identifiers have in BiGG, VMH, KEGG or MetaCyc, so a group may be only a fragment of its pathway.

1. Calcium / sodium antiporter (1:1)
   Calcium [cytosol] + Sodium [periplasm] <=> Calcium [periplasm] + Sodium [cytosol]
   Genes: PP_0928

2. Cadmium (Cd+2) ABC transporter (periplasm), EC 3.6.3.3, 3.6.3.46
   ATP C10H12N5O13P3 [cytosol] + Cadmium [cytosol] + H2O [cytosol] => ADP C10H12N5O10P2 [cytosol] + Cadmium [periplasm] + H+ [cytosol] + Phosphate [cytosol]
   Genes: PP_5139

3. Cadmium (Cd+2) transport out via proton antiport (periplasm)
   Cadmium [cytosol] + H+ [periplasm] => Cadmium [periplasm] + H+ [cytosol]
   Genes: PP_4774

4. FMNH2-dependent monooxygenase, EC 1.14.14.5
   Reduced FMN + Isethionic acid + O2 => FMN C17H19N4O9P + Glycolaldehyde + H2O + H+ + Sulfite  (cytosol)
   Genes: PP_0238 or PP_2765 or PP_3219

5. FMNH2-dependent monooxygenase (methanesulfonate), EC 1.14.14.34, 1.14.14.5, 1.14.14.
   Reduced FMN + Methanesulfonate + O2 => Formaldehyde + FMN C17H19N4O9P + H2O + H+ + Sulfite  (cytosol)
   Genes: PP_0238

6. FMNH2-dependent monooxygenase (ethanesulfonate)
   Ethanesulfonate + Reduced FMN + O2 => Acetaldehyde + FMN C17H19N4O9P + H2O + H+ + Sulfite  (cytosol)
   Genes: PP_0238

7. FMNH2-dependent monooxygenase (butanesulfonate), EC 1.14.14.5
   Butanesulfonate + Reduced FMN + O2 => Butanal C4H8O + FMN C17H19N4O9P + H2O + H+ + Sulfite  (cytosol)
   Genes: PP_0238

8. FMNH2-dependent monooxygenase (sulfoacetate)
   Reduced FMN + O2 + Sulfoacetate => FMN C17H19N4O9P + Glyoxylate + H2O + H+ + Sulfite  (cytosol)
   Genes: PP_0238

9. Iron (Fe+2) transport out via proton antiport (periplasm)
   Fe2+ [cytosol] + H+ [periplasm] => Fe2+ [periplasm] + H+ [cytosol]
   Genes: PP_4774

10. Ferroxidase, EC 1.16.3.1
   4 Fe2+ + 4 H+ + O2 => 4 Iron (Fe3+) + 2 H2O  (periplasm)
   Genes: PP_1082 or PP_2205 or PP_5380

11. Iron (III) transport via ABC system (periplasm to cytoplasm), EC 3.6.3.30
   ATP C10H12N5O13P3 [cytosol] + Iron (Fe3+) [periplasm] + H2O [cytosol] => ADP C10H12N5O10P2 [cytosol] + Iron (Fe3+) [cytosol] + H+ [cytosol] + Phosphate [cytosol]
   Genes: (PP_1078 and PP_4881 and PP_4882) or (PP_1078 and PP_5195 and PP_5196)

12. Iron transport from ferric-dicitrate via ABC system (periplasm)
   ATP C10H12N5O13P3 [cytosol] + Fe(III)dicitrate [periplasm] + H2O [cytosol] => ADP C10H12N5O10P2 [cytosol] + 2 Citrate [cytosol] + Iron (Fe3+) [cytosol] + H+ [cytosol] + Phosphate [cytosol]
   Genes: (PP_2416 and PP_2417 and PP_2418) or (PP_2591 and PP_2592 and PP_2593) or (PP_2591 and PP_2592 and PP_2594)

13. Ferrichrome transport via ABC system (periplasm), EC 3.6.3.34
   ATP C10H12N5O13P3 [cytosol] + Ferrichrome [periplasm] + H2O [cytosol] => ADP C10H12N5O10P2 [cytosol] + Ferrichrome [cytosol] + H+ [cytosol] + Phosphate [cytosol]
   Genes: (PP_2416 and PP_2417 and PP_2418) or (PP_2591 and PP_2592 and PP_2593) or (PP_2591 and PP_2592 and PP_2594)

14. Ferroxamine transport via ABC system (periplasm)
   ATP C10H12N5O13P3 [cytosol] + Generic ferrioxamine-Fe-III [periplasm] + H2O [cytosol] => ADP C10H12N5O10P2 [cytosol] + Generic ferrioxamine-Fe-III [cytosol] + H+ [cytosol] + Phosphate [cytosol]
   Genes: (PP_2416 and PP_2417 and PP_2418) or (PP_2591 and PP_2592 and PP_2593) or (PP_2591 and PP_2592 and PP_2594)

15. Mercury (Hg+2) transport out via proton antiport (periplasm)
   H+ [periplasm] + Mercury charged 2 Hg [cytosol] => H+ [cytosol] + Mercury charged 2 Hg [periplasm]
   Genes: PP_4774

16. Magnesium (+2) transport in via diffusion
   Magnesium [periplasm] => Magnesium [cytosol]
   Genes: PP_1843 or PP_4471

17. Magnesium (Mg+2) ABC transporter (ubtake, periplasm), EC 3.6.3.2
   ATP C10H12N5O13P3 [cytosol] + H2O [cytosol] + Magnesium [periplasm] => ADP C10H12N5O10P2 [cytosol] + H+ [cytosol] + Magnesium [cytosol] + Phosphate [cytosol]
   Genes: PP_2645

18. Molybdate transport via ABC system (periplasm), EC 3.6.3.29
   ATP C10H12N5O13P3 [cytosol] + H2O [cytosol] + Molybdate [periplasm] => ADP C10H12N5O10P2 [cytosol] + H+ [cytosol] + Molybdate [cytosol] + Phosphate [cytosol]
   Genes: PP_3828 and PP_3829 and PP_3830

19. Sodium proton antiporter (H:NA is 2) (periplasm)
   2 H+ [periplasm] + Sodium [cytosol] => 2 H+ [cytosol] + Sodium [periplasm]
   Genes: PP_1132 or PP_3958

20. Ammonia reversible transport (periplasm)
   Ammonium [periplasm] <=> Ammonium [cytosol]
   Genes: PP_2106 or PP_5233

21. Nitrite transport in via proton symport, reversible (periplasm)
   H+ [periplasm] + Nitrite [periplasm] <=> H+ [cytosol] + Nitrite [cytosol]
   Genes: PP_1156 or PP_2092

22. O2 transport via diffusion (periplasm)
   O2 [periplasm] <=> O2 [cytosol]
   Genes: PP_s0001

23. Phosphate reversible transport via symport (periplasm)
   H+ [periplasm] + Phosphate [periplasm] <=> H+ [cytosol] + Phosphate [cytosol]
   Genes: PP_1373 or PP_4103

24. Phosphate transport via ABC system (uptake, periplasm), EC 3.6.3.27
   ATP C10H12N5O13P3 [cytosol] + H2O [cytosol] + Phosphate [periplasm] => ADP C10H12N5O10P2 [cytosol] + H+ [cytosol] + 2 Phosphate [cytosol]
   Genes: (PP_2656 and PP_2657 and PP_2658 and PP_2659) or (PP_5326 and PP_5327 and PP_5328 and PP_5329)

25. Selenatenate transport via ABC system (periplasm)
   ATP C10H12N5O13P3 [cytosol] + H2O [cytosol] + Selenate [periplasm] => ADP C10H12N5O10P2 [cytosol] + H+ [cytosol] + Phosphate [cytosol] + Selenate [cytosol]
   Genes: (PP_0231 and PP_0232 and PP_0233) or (PP_0237 and PP_0239 and PP_0240) or (PP_4305 and PP_5168 and PP_5170 and PP_5171) or (PP_5168 and PP_5169 and PP_5170 and PP_5171)

26. Sulfate transport in via proton symport (periplasm to cytoplasm)
   H+ [periplasm] + Sulfate [periplasm] => H+ [cytosol] + Sulfate [cytosol]
   Genes: PP_0718 or PP_1407

27. Tungstate transport via ABC system (periplasm), EC 3.6.3.55
   ATP C10H12N5O13P3 [cytosol] + H2O [cytosol] + Tungstate [periplasm] => ADP C10H12N5O10P2 [cytosol] + H+ [cytosol] + Phosphate [cytosol] + Tungstate [cytosol]
   Genes: PP_3828 and PP_3829 and PP_3830

28. Arsenate reductase, EC 1.20.4.1
   Arsenate + 2 Reduced glutathione => Arsenite + Oxidized glutathione + H2O  (cytosol)
   Genes: PP_1645 or PP_1928 or PP_2716

29. Chloride transport out via proton antiport (2:1) (periplasm)
   2 Chloride [periplasm] + H+ [cytosol] => 2 Chloride [cytosol] + H+ [periplasm]
   Genes: PP_3959

30. Copper (Cu+2) ABC transporter (periplasm), EC 3.6.3, 3.6.3.4
   ATP C10H12N5O13P3 [cytosol] + Copper [cytosol] + H2O [cytosol] => ADP C10H12N5O10P2 [cytosol] + Copper [periplasm] + H+ [cytosol] + Phosphate [cytosol]
   Genes: PP_0586

31. Copper transport in via permease (no H+)
   Copper [periplasm] => Copper [cytosol]

32. Potassium ABC transporter (periplasm), EC 3.6.3.10, 3.6.3.12
   ATP C10H12N5O13P3 [cytosol] + H2O [cytosol] + Potassium [periplasm] => ADP C10H12N5O10P2 [cytosol] + H+ [cytosol] + Potassium [cytosol] + Phosphate [cytosol]
   Genes: PP_4159 and PP_4160 and PP_4161

33. Potassium transport out via proton antiport (periplasm)
   H+ [periplasm] + Potassium [cytosol] => H+ [cytosol] + Potassium [periplasm]
   Genes: PP_0713 or PP_3311 or PP_5066 or PP_5246 or (PP_2225 and PP_2226 and PP_2227 and PP_2228 and PP_2229 and PP_2230)

34. Potassium transport in via proton symport (periplasm)
   H+ [periplasm] + Potassium [periplasm] => H+ [cytosol] + Potassium [cytosol]
   Genes: PP_1200 or (PP_0065 and PP_3953) or (PP_0065 and PP_4507)

35. Manganese (Mn+2) transport out via proton antiport (periplasm)
   H+ [periplasm] + Manganese [cytosol] => H+ [cytosol] + Manganese [periplasm]
   Genes: PP_4774

36. Manganese Mn2 transport via ABC system periplasm, EC 3.6.3.35
   ATP C10H12N5O13P3 [cytosol] + H2O [cytosol] + Manganese [periplasm] => ADP C10H12N5O10P2 [cytosol] + H+ [cytosol] + Manganese [cytosol] + Phosphate [cytosol]
   Genes: PP_3801 and PP_3802 and PP_3803

37. Nickle (Ni+2) transport out via proton antiport (periplasm)
   H+ [periplasm] + Nickel [cytosol] => H+ [cytosol] + Nickel [periplasm]
   Genes: PP_4774

38. Nickel (+2) transport in via permease (no H+)
   Nickel [periplasm] => Nickel [cytosol]
   Genes: PP_1843

39. Nickle (Ni+2) ABC transporter (periplasm), EC 3.6.3.24
   ATP C10H12N5O13P3 [cytosol] + H2O [cytosol] + Nickel [cytosol] => ADP C10H12N5O10P2 [cytosol] + H+ [cytosol] + Nickel [periplasm] + Phosphate [cytosol]
   Genes: PP_3345 or PP_3346

40. Nickel transport via ABC system (uptake, periplasm), EC 3.6.3.24
   ATP C10H12N5O13P3 [cytosol] + H2O [cytosol] + Nickel [periplasm] => ADP C10H12N5O10P2 [cytosol] + H+ [cytosol] + Nickel [cytosol] + Phosphate [cytosol]
   Genes: PP_2645 or (PP_3342 and PP_3343 and PP_3344 and PP_3345 and PP_3346)

41. Zinc (Zn+2) ABC transporter, efflux (periplasm), EC 3.6.3.5
   ATP C10H12N5O13P3 [cytosol] + H2O [cytosol] + Zinc [cytosol] => ADP C10H12N5O10P2 [cytosol] + H+ [cytosol] + Phosphate [cytosol] + Zinc [periplasm]
   Genes: PP_0041 or PP_5139

42. Zinc (Zn+2) transport via ABC system (periplasm), EC 3.6.3.5
   ATP C10H12N5O13P3 [cytosol] + H2O [cytosol] + Zinc [periplasm] => ADP C10H12N5O10P2 [cytosol] + H+ [cytosol] + Phosphate [cytosol] + Zinc [cytosol]
   Genes: (PP_0117 and PP_0118 and PP_0120) or (PP_3801 and PP_3802 and PP_3803)

43. Zinc (Zn+2) transport out via proton antiport (periplasm)
   H+ [periplasm] + Zinc [cytosol] => H+ [cytosol] + Zinc [periplasm]
   Genes: PP_4774

44. Cobalt (Co+2) transport out via proton antiport (periplasm)
   Co2+ [cytosol] + H+ [periplasm] => Co2+ [periplasm] + H+ [cytosol]
   Genes: PP_4774

45. Cobalt transport in via permease (no H+)
   Co2+ [periplasm] => Co2+ [cytosol]
   Genes: PP_1843 or PP_2955

Genes: PP_0928, PP_5139, PP_4774, PP_0586, PP_0238, PP_2765, PP_3219, PP_2416, PP_2417, PP_2418, PP_2591, PP_2592, PP_2593, PP_2594, PP_1078, PP_4881, PP_4882, PP_5195, PP_5196, PP_1082, PP_2205, PP_5380, PP_4159, PP_4160, PP_4161, PP_1200, PP_0065, PP_3953, PP_4507, PP_0713, PP_3311, PP_5066, PP_5246, PP_2225, PP_2226, PP_2227, PP_2228, PP_2229, PP_2230, PP_1843, PP_4471, PP_2645, PP_3801, PP_3802, PP_3803, PP_3828, PP_3829, PP_3830, PP_1132, PP_3958, PP_2106, PP_5233, PP_3342, PP_3343, PP_3344, PP_3345, PP_3346, PP_1156, PP_2092, PP_s0001, PP_1373, PP_4103, PP_2656, PP_2657, PP_2658, PP_2659, PP_5326, PP_5327, PP_5328, PP_5329, PP_0231, PP_0232, PP_0233, PP_0237, PP_0239, PP_0240, PP_4305, PP_5168, PP_5170, PP_5171, PP_5169, PP_0718, PP_1407, PP_0041, PP_0117, PP_0118, PP_0120, PP_1645, PP_1928, PP_2716, PP_3959, PP_2955

Subsystem: Inorganic Ion Transport and Metabolism